One subsystem of Path2Models BMID000000141410, a genome-scale metabolic model of Streptococcus mitis (strain B6): 22 reactions and 29 genes.
The model assigns no subsystems; reactions are grouped by the KEGG pathway of their KEGG reaction, so a group may be only a fragment of its pathway. Arrows are two-way because the pipeline did not curate directions.

reaction | equation | compartment | EC | gene rule | PMID
D-fructose-1,6-bisphosphate D-glyceraldehyde-3-phosphate-lyase (glycerone-phosphate-forming) | D-fructofuranose 1,6-bisphosphate(4-) <=> D-glyceraldehyde 3-phosphate + glycerone phosphate | intracellular | 4.1.2.13 | smi_0695 or MetaCyc_GC91_689_MONOMER | -
2-deoxy-D-ribose-5-phosphate acetaldehyde-lyase (D-glyceraldehyde-3-phosphate-forming) | D-glyceraldehyde 3-phosphate + acetaldehyde <=> 2-deoxy-D-ribofuranose 5-phosphate(2-) | intracellular | 4.1.2.4 | smi_0890 or MetaCyc_GC91_1696_MONOMER | -
2-deoxy-D-ribose 1-phosphate 1,5-phosphomutase | 2-deoxy-alpha-D-ribose 1-phosphate(2-) <=> 2-deoxy-D-ribofuranose 5-phosphate(2-) | intracellular | 5.4.2.7 | smi_0874 or MetaCyc_GC91_1695_MONOMER | -
Sedoheptulose-7-phosphate:D-glyceraldehyde-3-phosphate glycolaldehyde transferase | sedoheptulose 7-phosphate(2-) + D-glyceraldehyde 3-phosphate <=> D-xylulose 5-phosphate(2-) + D-ribose 5-phosphate | intracellular | 2.2.1.1 | smi_0111 or smi_0112 or smi_0227 or MetaCyc_GC91_2190_MONOMER | -
ATP:D-ribose-5-phosphate diphosphotransferase | H(+) + AMP + 5-phosphoribosyl diphosphate <=> ATP + D-ribose 5-phosphate | intracellular | 2.7.6.1 | smi_0033 or smi_1184 or MetaCyc_GC91_2009_MONOMER or MetaCyc_GC91_2010_MONOMER | -
D-Ribose 1,5-phosphomutase | alpha-D-ribose 1-phosphate(2-) <=> D-ribose 5-phosphate | intracellular | 5.4.2.2, 5.4.2.7 | smi_0874 or smi_1173 or MetaCyc_GC91_1695_MONOMER | -
D-ribose-5-phosphate aldose-ketose-isomerase | D-ribulose 5-phosphate(2-) <=> D-ribose 5-phosphate | intracellular | 5.3.1.20, 5.3.1.6 | smi_0873 or MetaCyc_GC91_2076_MONOMER | -
D-Ribulose-5-phosphate 3-epimerase | D-xylulose 5-phosphate(2-) <=> D-ribulose 5-phosphate(2-) | intracellular | 5.1.3.1 | smi_0297 or MetaCyc_GC91_2075_MONOMER | -
6-phospho-D-gluconate:NADP+ 2-oxidoreductase (decarboxylating) | CO(2) + D-ribulose 5-phosphate(2-) + NADPH <=> 6-phosphonatooxy-D-gluconate + NADP(+) | intracellular | 1.1.1.-, 1.1.1.44 | smi_1750 or MetaCyc_GC91_1797_MONOMER | -
6-Phospho-D-glucono-1,5-lactone lactonohydrolase | H2O + 6-O-phosphono-D-glucono-1,5-lactone <=> H(+) + 6-phosphonatooxy-D-gluconate | intracellular | 3.1.1.31 | smi_1304 | -
D-glucose-6-phosphate:NADP+ 1-oxidoreductase | H(+) + 6-O-phosphono-D-glucono-1,5-lactone + NADPH <=> NADP(+) + beta-D-glucose 6-phosphate(2-) | intracellular | 1.1.1.49 | smi_1205 or MetaCyc_GC91_2286_MONOMER | -
alpha-D-Glucose 6-phosphate ketol-isomerase | alpha-D-glucose 6-phosphate(2-) <=> beta-D-glucose 6-phosphate(2-) | intracellular | 5.1.3.15, 5.3.1.9 | smi_0157 | -
D-arabino-hex-3-ulose-6-phosphate formaldehyde-lyase (D-ribulose-5-phosphate-forming) | D-ribulose 5-phosphate(2-) + formaldehyde <=> D-arabino-hex-3-ulose 6-phosphate(2-) | intracellular | 4.1.2.-, 4.1.2.43 | MetaCyc_GC91_2157_MONOMER | -
D-arabino-hex-3-ulose-6-phosphate isomerase | beta-D-fructofuranose 6-phosphate(2-) <=> D-arabino-hex-3-ulose 6-phosphate(2-) | intracellular | 5.3.1.27 | - | -
D-Fructose 6-phosphate:D-glyceraldehyde-3-phosphate glycolaldehyde transferase | D-xylulose 5-phosphate(2-) + D-erythrose 4-phosphate(2-) <=> D-glyceraldehyde 3-phosphate + beta-D-fructofuranose 6-phosphate(2-) | intracellular | 2.2.1.1 | smi_0111 or smi_0112 or smi_0227 or MetaCyc_GC91_2190_MONOMER | -
D-Xylulose 5-phosphate D-glyceraldehyde-3-phosphate-lyase (adding phosphate; acetyl-phosphate-forming) | H2O + acetyl phosphate(2-) + D-glyceraldehyde 3-phosphate <=> D-xylulose 5-phosphate(2-) + phosphate | intracellular | 4.1.2.22, 4.1.2.9 | - | -
sedoheptulose-7-phosphate:D-glyceraldehyde-3-phosphate glyceronetransferase | D-erythrose 4-phosphate(2-) + beta-D-fructofuranose 6-phosphate(2-) <=> sedoheptulose 7-phosphate(2-) + D-glyceraldehyde 3-phosphate | intracellular | 2.2.1.2 | - | -
ATP:D-fructose-6-phosphate 1-phosphotransferase | H(+) + D-fructofuranose 1,6-bisphosphate(4-) + ADP <=> ATP + beta-D-fructofuranose 6-phosphate(2-) | intracellular | 2.7.1.11 | smi_1004 or MetaCyc_GC91_1968_MONOMER | -
alpha-D-Glucose 6-phosphate ketol-isomerase | beta-D-fructofuranose 6-phosphate(2-) <=> alpha-D-glucose 6-phosphate(2-) | intracellular | 5.3.1.9 | smi_0157 or MetaCyc_GC91_1801_MONOMER | -
D-Fructose-1,6-bisphosphate 1-phosphohydrolase | H2O + D-fructofuranose 1,6-bisphosphate(4-) <=> beta-D-fructofuranose 6-phosphate(2-) + phosphate | intracellular | 3.1.3.11 | smi_1004 | -
ADP:D-fructose-6-phosphate 1-phosphotransferase | H(+) + AMP + D-fructofuranose 1,6-bisphosphate(4-) <=> ADP + beta-D-fructofuranose 6-phosphate(2-) | intracellular | 2.7.1.146 | smi_1004 | -
D-Glucono-1,5-lactone lactonohydrolase | H2O + D-glucono-1,5-lactone <=> H(+) + D-gluconate | intracellular | 3.1.1.17 | - | -

Subsystem: Pentose phosphate pathway